Chondroitin / heparan sulfate biosynthesis in Homo sapiens
Subsystem of blankName (saracardoso/Metabolic_Models), a genome-scale metabolic model of Homo sapiens. It holds 45 reactions and 44 genes.

1. MAR07200, EC 2.4.2.26
   [protein]-L-serine + UDP-xylose → H+ + UDP + Xyl-L-Ser-[protein]  (endoplasmic reticulum)
   Genes: XYLT2 or XYLT1
   KEGG R05925; MetaNetX MNXR105263, MNXR109949

2. MAR07202, EC 2.4.1.133
   UDP-galactose + Xyl-L-Ser-[protein] → Gal-Xyl-L-Ser-[protein] + H+ + UDP  (Golgi apparatus)
   Genes: B4GALT7
   KEGG R05926; MetaNetX MNXR100017, MNXR109950

3. MAR07203, EC 2.4.1.134
   Gal-Xyl-L-Ser-[protein] + UDP-galactose → Gal2-Xyl-L-Ser-[protein] + H+ + UDP  (Golgi apparatus)
   Genes: B3GALT6
   KEGG R05927; MetaNetX MNXR100016

4. MAR07205, EC 2.4.1.135
   Gal2-Xyl-L-Ser-[protein] + UDP-glucuronate → 3-beta-D-glucuronosyl-3-beta-D-galactosyl-4-beta-D-galactosyl-O-beta-D-xylosylprotein + H+ + UDP  (Golgi apparatus)
   Genes: B3GAT1 or B3GAT2 or B3GAT3
   KEGG R05928; MetaNetX MNXR100174, MNXR108999

5. MAR07206, EC 2.4.1.174
   3-beta-D-glucuronosyl-3-beta-D-galactosyl-4-beta-D-galactosyl-O-beta-D-xylosylprotein + UDP-N-acetyl-D-galactosamine → chondroitin sulfate precursor (GalNAc-GlcA-(Gal)2-Xyl-L-Ser (protein)) + H+ + UDP  (Golgi apparatus)
   Genes: CSGALNACT1 or CSGALNACT2
   KEGG R05929; MetaNetX MNXR109951, MNXR99995 Closed in the default model.

6. MAR07491, EC 2.8.2.5, 2.8.2.35
   chondroitin sulfate precursor (GalNAc-GlcA-(Gal)2-Xyl-L-Ser (protein)) + 2 PAPS → chondroitin sulfate A (GalNAc4S-GlcA), B (IdoA2S-GalNAc4S), and E (GalNAc4,6diS-GlcA), precursor 1 + 2 H+ + 2 PAP  (Golgi apparatus)
   Genes: CHST12 or CHST14 or CHST11 or CHST13
   MetaNetX MNXR104173 Closed in the default model.

7. MAR07492, EC 2.8.2.17
   chondroitin sulfate A (GalNAc4S-GlcA), B (IdoA2S-GalNAc4S), and E (GalNAc4,6diS-GlcA), precursor 1 + 2 PAPS → chondroitin sulfate E (GalNAc4,6diS-GlcA), precursor 2 + 2 H+ + 2 PAP  (Golgi apparatus)
   Genes: CHST7
   MetaNetX MNXR104197 Closed in the default model.

8. MAR07493, EC 2.4.1.175, 2.4.1.226
   chondroitin sulfate E (GalNAc4,6diS-GlcA), precursor 2 + UDP-glucuronate → chondroitin sulfate E (GalNAc4,6diS-GlcA), precursor 3 + H+ + UDP  (Golgi apparatus)
   Genes: CHPF2 or CHPF or CHSY1 or CHSY3
   MetaNetX MNXR100169 Closed in the default model.

9. MAR07494, EC 2.4.1.226
   chondroitin sulfate E (GalNAc4,6diS-GlcA), precursor 3 + UDP-N-acetylglucosamine → chondroitin sulfate E (GalNAc4,6diS-GlcA), precursor 4 + H+ + UDP  (Golgi apparatus)
   Genes: CHPF or CHSY1 or CSGALNACT1 or CSGALNACT2 or CHSY3
   MetaNetX MNXR100000 Closed in the default model.

10. MAR07551
   chondroitin sulfate E (GalNAc4,6diS-GlcA), precursor 4 + PAPS → chondroitin sulfate E (GalNAc4,6diS-GlcA), precursor 5a + H+ + PAP  (Golgi apparatus)
   Genes: CHST12 or CHST14 or CHST11 or CHST13
   MetaNetX MNXR104175 Closed in the default model.

11. MAR07553, EC 2.8.2.17
   chondroitin sulfate E (GalNAc4,6diS-GlcA), precursor 5a + PAPS → chondroitin sulfate E (GalNAc4,6diS-GlcA) proteoglycan + H+ + PAP  (Golgi apparatus)
   Genes: CHST7
   MetaNetX MNXR104198 Closed in the default model.

12. MAR07552, EC 2.8.2.17, 2.8.2.33
   chondroitin sulfate E (GalNAc4,6diS-GlcA), precursor 4 + PAPS → chondroitin sulfate E (GalNAc4,6diS-GlcA), precursor 5b + H+ + PAP  (Golgi apparatus)
   Genes: CHST3 or CHST7 or CHST15
   MetaNetX MNXR104199 Closed in the default model.

13. MAR07554
   chondroitin sulfate E (GalNAc4,6diS-GlcA), precursor 5b + PAPS → chondroitin sulfate E (GalNAc4,6diS-GlcA) proteoglycan + H+ + PAP  (Golgi apparatus)
   Evidence: PMID 10956661
   MetaNetX MNXR104177 Closed in the default model.

14. MAR07495, EC 2.4.1.175, 2.4.1.226
   chondroitin sulfate A (GalNAc4S-GlcA), B (IdoA2S-GalNAc4S), and E (GalNAc4,6diS-GlcA), precursor 1 + UDP-glucuronate → chondroitin sulfate A (GalNAc4S-GlcA) and B (IdoA2S-GalNAc4S), precursor 2 + H+ + UDP  (Golgi apparatus)
   Genes: CHPF2 or CHPF or CHSY1 or CHSY3
   MetaNetX MNXR100166 Closed in the default model.

15. MAR07496, EC 2.4.1.226
   chondroitin sulfate A (GalNAc4S-GlcA) and B (IdoA2S-GalNAc4S), precursor 2 + UDP-N-acetylglucosamine → chondroitin sulfate A (GalNAc4S-GlcA) and B (IdoA2S-GalNAc4S), precursor 3 + H+ + UDP  (Golgi apparatus)
   Genes: CHPF or CHSY1 or CSGALNACT1 or CSGALNACT2 or CHSY3
   MetaNetX MNXR99997 Closed in the default model.

16. MAR07497
   chondroitin sulfate A (GalNAc4S-GlcA) and B (IdoA2S-GalNAc4S), precursor 3 → chondroitin sulfate B (IdoA2S-GalNAc4S), precursor 4  (Golgi apparatus)
   MetaNetX MNXR100164 Closed in the default model.

17. MAR07509, EC 2.8.2.5, 2.8.2.35
   chondroitin sulfate B (IdoA2S-GalNAc4S), precursor 4 + PAPS → chondroitin sulfate B (IdoA2S-GalNAc4s), precursor 5 + H+ + PAP  (Golgi apparatus)
   Genes: CHST12 or CHST14 or CHST11 or CHST13
   MetaNetX MNXR104178 Closed in the default model.

18. MAR07510, EC 5.1.3.19, 2.8.2.-
   chondroitin sulfate B (IdoA2S-GalNAc4s), precursor 5 + PAPS → chondroitin sulfate B - dermatan sulfate (IdoA2S-GalNAc4S) proteoglycan + H+ + PAP  (Golgi apparatus)
   Genes: DSE or UST
   MetaNetX MNXR104157 Closed in the default model.

19. MAR07498
   chondroitin sulfate A (GalNAc4S-GlcA) and B (IdoA2S-GalNAc4S), precursor 3 + PAPS → chondroitin sulfate A (GalNAc4S-GlcA) proteoglycan + H+ + PAP  (Golgi apparatus)
   Genes: CHST12 or CHST14 or CHST11 or CHST13
   MetaNetX MNXR104174 Closed in the default model.

20. MAR07519, EC 2.8.2.17, 2.8.2.33
   chondroitin sulfate precursor (GalNAc-GlcA-(Gal)2-Xyl-L-Ser (protein)) + 2 PAPS → chondroitin sulfate C (GalNAc6S-GlcA) and D (GlcNAc6S-GlcA2S), precursor 1 + 2 H+ + 2 PAP  (Golgi apparatus)
   Genes: CHST3 or CHST7 or CHST15
   MetaNetX MNXR104193 Closed in the default model.

21. MAR07490
   chondroitin sulfate C (GalNAc6S-GlcA) and D (GlcNAc6S-GlcA2S), precursor 1 + 2 PAPS → chondroitin sulfate E (GalNAc4,6diS-GlcA), precursor 2 + 2 H+ + 2 PAP  (Golgi apparatus)
   MetaNetX MNXR104176 Closed in the default model.

22. MAR07520, EC 2.4.1.175, 2.4.1.226
   chondroitin sulfate C (GalNAc6S-GlcA) and D (GlcNAc6S-GlcA2S), precursor 1 + UDP-glucuronate → chondroitin sulfate C (GalNAc6S-GlcA), precursor 2 + H+ + UDP  (Golgi apparatus)
   Genes: CHPF2 or CHPF or CHSY1 or CHSY3
   MetaNetX MNXR100167 Closed in the default model.

23. MAR07521, EC 2.4.1.226
   chondroitin sulfate C (GalNAc6S-GlcA), precursor 2 + UDP-N-acetylglucosamine → chondroitin sulfate C (GalNAc6S-GlcA), precursor 3 + H+ + UDP  (Golgi apparatus)
   Genes: CHPF or CHSY1 or CSGALNACT1 or CSGALNACT2 or CHSY3
   MetaNetX MNXR99998 Closed in the default model.

24. MAR07522, EC 2.8.2.17, 2.8.2.33
   chondroitin sulfate C (GalNAc6S-GlcA), precursor 3 + PAPS → chondroitin sulfate C (GalNAc6S-GlcA) proteoglycan + H+ + PAP  (Golgi apparatus)
   Genes: CHST3 or CHST7 or CHST15
   MetaNetX MNXR104195 Closed in the default model.

25. MAR07534, EC 2.8.2.-
   chondroitin sulfate C (GalNAc6S-GlcA) and D (GlcNAc6S-GlcA2S), precursor 1 + PAPS → chondroitin sulfate D (GlcNAc6S-GlcA2S) precursor 2 + H+ + PAP  (Golgi apparatus)
   Genes: UST
   MetaNetX MNXR104155 Closed in the default model.

26. MAR07535, EC 2.4.1.175, 2.4.1.226
   chondroitin sulfate D (GlcNAc6S-GlcA2S) precursor 2 + UDP-glucuronate → chondroitin sulfate D (GlcNAc6S-GlcA2S), precursor 3 + H+ + UDP  (Golgi apparatus)
   Genes: CHPF2 or CHPF or CHSY1 or CHSY3
   MetaNetX MNXR100168 Closed in the default model.

27. MAR07536, EC 2.4.1.226
   chondroitin sulfate D (GlcNAc6S-GlcA2S), precursor 3 + UDP-N-acetylglucosamine → chondroitin sulfate D (GlcNAc6S-GlcA2S), precursor 4 + H+ + UDP  (Golgi apparatus)
   Genes: CHPF or CHSY1 or CSGALNACT1 or CSGALNACT2 or CHSY3
   MetaNetX MNXR99999 Closed in the default model.

28. MAR07537, EC 2.8.2.17, 2.8.2.33
   chondroitin sulfate D (GlcNAc6S-GlcA2S), precursor 4 + PAPS → chondroitin sulfate D (GlcNAc6S-GlcA2S), precursor 5 + H+ + PAP  (Golgi apparatus)
   Genes: CHST3 or CHST7 or CHST15
   MetaNetX MNXR104196 Closed in the default model.

29. MAR07538, EC 2.8.2.-
   chondroitin sulfate D (GlcNAc6S-GlcA2S), precursor 5 + PAPS → chondroitin sulfate D (GlcNAc6S-GlcA2S) proteoglycan + H+ + PAP  (Golgi apparatus)
   Genes: UST
   MetaNetX MNXR104156 Closed in the default model.

30. MAR07207, EC 2.4.1.223
   3-beta-D-glucuronosyl-3-beta-D-galactosyl-4-beta-D-galactosyl-O-beta-D-xylosylprotein + UDP-N-acetylglucosamine → H+ + heparan sulfate, precursor 1 + UDP  (Golgi apparatus)
   Genes: EXTL3 or EXTL2
   KEGG R05930; MetaNetX MNXR100200, MNXR109952

31. MAR07208, EC 2.4.1.224, 2.4.1.225
   heparan sulfate, precursor 1 + UDP-glucuronate → H+ + heparan sulfate, precursor 2 + UDP  (Golgi apparatus)
   Genes: EXT2 and EXT1
   MetaNetX MNXR100170

32. MAR07209, EC 2.4.1.223, 2.4.1.224, 2.4.1.225
   heparan sulfate, precursor 2 + UDP-N-acetylglucosamine → H+ + heparan sulfate, precursor 3 + UDP  (Golgi apparatus)
   Genes: (EXT2 and EXT1) or EXTL3 or EXTL1
   MetaNetX MNXR100202

33. MAR07210, EC 2.4.1.224, 2.4.1.225
   heparan sulfate, precursor 3 + UDP-glucuronate → H+ + heparan sulfate, precursor 4 + UDP  (Golgi apparatus)
   Genes: EXT2 and EXT1
   MetaNetX MNXR100171

34. MAR07211, EC 2.4.1.223, 2.4.1.224, 2.4.1.225
   heparan sulfate, precursor 4 + UDP-N-acetylglucosamine → H+ + heparan sulfate, precursor 5 + UDP  (Golgi apparatus)
   Genes: (EXT2 and EXT1) or EXTL3 or EXTL1
   MetaNetX MNXR100203

35. MAR07212, EC 2.4.1.224, 2.4.1.225
   heparan sulfate, precursor 5 + UDP-glucuronate → H+ + heparan sulfate, precursor 6 + UDP  (Golgi apparatus)
   Genes: EXT2 and EXT1
   MetaNetX MNXR100172

36. MAR07213, EC 2.4.1.223, 2.4.1.224, 2.4.1.225
   heparan sulfate, precursor 6 + UDP-N-acetylglucosamine → H+ + heparan sulfate, precursor 7 + UDP  (Golgi apparatus)
   Genes: (EXT2 and EXT1) or EXTL3 or EXTL1
   MetaNetX MNXR100204

37. MAR07214, EC 2.4.1.224, 2.4.1.225
   heparan sulfate, precursor 7 + UDP-glucuronate → H+ + heparan sulfate, precursor 8 + UDP  (Golgi apparatus)
   Genes: EXT2 and EXT1
   MetaNetX MNXR100173

38. MAR07215, EC 2.4.1.223, 2.4.1.224, 2.4.1.225
   heparan sulfate, precursor 8 + UDP-N-acetylglucosamine → H+ + heparan sulfate, precursor 9 + UDP  (Golgi apparatus)
   Genes: (EXT2 and EXT1) or EXTL3 or EXTL1
   MetaNetX MNXR100205

39. MAR07216, EC 2.8.2.8
   4 H2O + heparan sulfate, precursor 9 + 4 PAPS → 4 acetate + 4 H+ + heparan sulfate, precursor 10 + 4 PAP  (Golgi apparatus)
   Genes: NDST1 or NDST4 or NDST3 or NDST2 or ENSG00000272916
   MetaNetX MNXR100194

40. MAR07217, EC 5.1.3.17
   heparan sulfate, precursor 10 → heparan sulfate, precursor 11  (Golgi apparatus)
   Genes: GLCE
   KEGG R04389; MetaNetX MNXR100165, MNXR108860

41. MAR07218, EC 2.8.2.-
   heparan sulfate, precursor 11 + 2 PAPS → 2 H+ + heparan sulfate, precursor 12 + 2 PAP  (Golgi apparatus)
   Genes: HS2ST1
   MetaNetX MNXR104158

42. MAR07219, EC 2.8.2.-
   heparan sulfate, precursor 12 + 3 PAPS → 3 H+ + heparan sulfate, precursor 13 + 3 PAP  (Golgi apparatus)
   Genes: HS6ST1 or HS6ST2 or HS6ST3
   MetaNetX MNXR104200

43. MAR07220, EC 2.8.2.23
   heparan sulfate, precursor 13 + PAPS → H+ + heparan sulfate, precursor 14 + PAP  (Golgi apparatus)
   Genes: HS3ST1 or HS3ST4 or HS3ST5
   MetaNetX MNXR104165

44. MAR07221, EC 2.8.2.23, 2.8.2.29
   heparan sulfate, precursor 14 + PAPS → H+ + heparan sulfate, precursor 15 + PAP  (Golgi apparatus)
   Genes: HS3ST2 or HS3ST4 or HS3ST5
   MetaNetX MNXR104166

45. MAR07222, EC 2.8.2.23, 2.8.2.30
   heparan sulfate, precursor 15 + PAPS → H+ + heparan sulfate proteoglycan + PAP  (Golgi apparatus)
   Genes: HS3ST1 or HS3ST3B1 or HS3ST3A1 or HS3ST6 or HS3ST4 or HS3ST5
   MetaNetX MNXR104167